Organism: Rattus norvegicus
Category: Metabolic

Summary:
A triglyceride (TG, triacylglycerol, TAG, or triacylglyceride) is an ester derived from glycerol and three fatty acids. Triglycerides are the main constituents of body fat in humans and other animals, as well as vegetable fat. They are also present in the blood to enable the bidirectional transference of adipose fat and blood glucose from the liver, and are a major component of human skin oils (Wikipedia). De novo biosynthesis of triglycerides is also known as the phosphatidic acid pathway, and it is mainly associated with the liver and adipose tissue. All membrane-localized enzymes are coloured dark green in the image. First, dihydroxyacetone phosphate (or glycerone phosphate) from glycolysis is used by the cytosolic enzyme glycerol-3-phosphate dehydrogenase [NAD(+)] to synthesize sn-glycerol 3-phosphate. Second, the mitochondrial outer membrane enzyme glycerol-3-phosphate acyltransferase esterifies an acyl-group to the sn-1 position of sn-glycerol 3-phosphate to form 1-acyl-sn-glycerol 3-phosphate (lysophosphatidic acid or LPA). The next three steps are localized to the endoplasmic reticulum membrane. The enzyme 1-acyl-sn-glycerol-3-phosphate acyltransferase converts LPA into phosphatidic acid (1,2-diacyl-sn-glycerol 3-phosphate) by esterifying an acyl-group to the sn-2 position of the glycerol backbone. Next, magnesium-dependent phosphatidate phosphatase catalyzes the conversion of phosphatidic acid into diacylglycerol. Last, the enzyme diacylglycerol O-acyltransferase synthesizes triacylglycerol from diacylglycerol and a fatty acyl-CoA.

Proteins:
Glycerol-3-phosphate dehydrogenase [NAD(+)] (Gpd1l, D3ZAP9); Glycerol-3-phosphate acyltransferase 2, mitochondrial (Gpat2, D3ZI76); 1-acylglycerol-3-phosphate O-acyltransferase 1; Lipin 2; Diacylglycerol O-acyltransferase 1 (Dgat1, Q9ERM3)

Metabolites:
Coenzyme A; DG(20:0/13:0/0:0); Dihydroxyacetone phosphate; Eicosanoyl-CoA; Glycerol 3-phosphate; Hydrogen Ion; Isopentadecanoyl-CoA; LPA(20:0/0:0); NAD; NADH; PA(20:0/13:0); Phosphate; TG(20:0/13:0/i-15:0); Tridecanoyl-CoA; Water

Reactions:
1. NADH + Dihydroxyacetone phosphate + Hydrogen Ion => NAD + Glycerol 3-phosphate; enzyme: Glycerol-3-phosphate dehydrogenase [NAD(+)], cytoplasmic (Gpd1l)
2. Eicosanoyl-CoA + Glycerol 3-phosphate => Coenzyme A + LPA(20:0/0:0); enzyme: Glycerol-3-phosphate acyltransferase 2, mitochondrial (Gpat2)
3. Transport: LPA(20:0/0:0) [Mitochondrial Outer Membrane] => LPA(20:0/0:0) [Endoplasmic Reticulum Membrane]
4. LPA(20:0/0:0) + Tridecanoyl-CoA => Coenzyme A + PA(20:0/13:0); enzyme: 1-acylglycerol-3-phosphate O-acyltransferase 1
5. Water + PA(20:0/13:0) => Phosphate + DG(20:0/13:0/0:0); enzyme: Lipin 2
6. Isopentadecanoyl-CoA + DG(20:0/13:0/0:0) => Coenzyme A + TG(20:0/13:0/i-15:0); enzyme: Diacylglycerol O-acyltransferase (Dgat1)

Linked pathways:
Glycolysis via Dihydroxyacetone phosphate

Pathway: De Novo Triacylglycerol Biosynthesis TG(20:0/13:0/i-15:0) (SMP0105404, PW106445)